Pathway: Biosynthesis of secondary metabolites - Polynucleobacter corsicus (part 1 of 2)
KEGG pathway pcos01110
Organism: Polynucleobacter corsicus (Prokaryotes > Bacteria > Betaproteobacteria > Polynucleobacter)
Projected from a reference pathway through KEGG orthologs, so not all of it need apply to this organism.
Class: Pathway map

## Valine/isoleucine biosynthesis, pyruvate => valine / 2-oxobutanoate => isoleucine (module M00019, complete in this genome)
1. Pyruvate <=> (S)-2-Acetolactate. (S)-2-Acetolactate + CO2 <=> 2 Pyruvate (R00226, EC 2.2.1.6). Catalysed by acetolactate synthase I/II/III large subunit: C2747_04095, C2747_05080; acetolactate synthase I/III small subunit: ilvN (C2747_04100).
2. (S)-2-Acetolactate <=> 3-Hydroxy-3-methyl-2-oxobutanoic acid (R05071, EC 1.1.1.86). Catalysed by ketol-acid reductoisomerase: ilvC (C2747_04105).
3. 3-Hydroxy-3-methyl-2-oxobutanoic acid <=> (R)-2,3-Dihydroxy-3-methylbutanoate. (R)-2,3-Dihydroxy-3-methylbutanoate + NADP+ <=> 3-Hydroxy-3-methyl-2-oxobutanoic acid + NADPH + H+ (R04440, EC 1.1.1.86). Catalysed by ketol-acid reductoisomerase: ilvC.
Alternative to steps 2-3: (S)-2-Acetolactate => (R)-2,3-Dihydroxy-3-methylbutanoate. (R)-2,3-Dihydroxy-3-methylbutanoate + NADP+ <=> (S)-2-Acetolactate + NADPH + H+ (R04439, EC 1.1.1.86). Catalysed by ketol-acid reductoisomerase: ilvC.
4. (R)-2,3-Dihydroxy-3-methylbutanoate <=> 3-Methyl-2-oxobutanoic acid. (R)-2,3-Dihydroxy-3-methylbutanoate <=> 3-Methyl-2-oxobutanoic acid + H2O (R04441, EC 4.2.1.9). Catalysed by dihydroxy-acid dehydratase: ilvD (C2747_02645).
5. 3-Methyl-2-oxobutanoic acid <=> L-Valine. L-Valine + 2-Oxoglutarate <=> 3-Methyl-2-oxobutanoic acid + L-Glutamate (R01214, EC 2.6.1.42). Catalysed by branched-chain amino acid aminotransferase: C2747_09150.
6. New starting compound: 2-Oxobutanoate <=> (S)-2-Aceto-2-hydroxybutanoate. Pyruvate + 2-Oxobutanoate <=> (S)-2-Aceto-2-hydroxybutanoate + CO2 (R08648, EC 2.2.1.6). Catalysed by acetolactate synthase I/II/III large subunit: C2747_04095, C2747_05080; acetolactate synthase I/III small subunit: ilvN.
7. (S)-2-Aceto-2-hydroxybutanoate <=> (R)-3-Hydroxy-3-methyl-2-oxopentanoate (R05069, EC 1.1.1.86). Catalysed by ketol-acid reductoisomerase: ilvC.
8. (R)-3-Hydroxy-3-methyl-2-oxopentanoate <=> (R)-2,3-Dihydroxy-3-methylpentanoate. (R)-2,3-Dihydroxy-3-methylpentanoate + NADP+ <=> (R)-3-Hydroxy-3-methyl-2-oxopentanoate + NADPH + H+ (R05068, EC 1.1.1.86). Catalysed by ketol-acid reductoisomerase: ilvC.
9. (R)-2,3-Dihydroxy-3-methylpentanoate <=> (S)-3-Methyl-2-oxopentanoic acid. (R)-2,3-Dihydroxy-3-methylpentanoate <=> (S)-3-Methyl-2-oxopentanoic acid + H2O (R05070, EC 4.2.1.9). Catalysed by dihydroxy-acid dehydratase: ilvD.
10. (S)-3-Methyl-2-oxopentanoic acid <=> L-Isoleucine. L-Isoleucine + 2-Oxoglutarate <=> (S)-3-Methyl-2-oxopentanoic acid + L-Glutamate (R02199, EC 2.6.1.42). Catalysed by branched-chain amino acid aminotransferase: C2747_09150.

## Shikimate pathway, phosphoenolpyruvate + erythrose-4P => chorismate (module M00022, complete in this genome)
1. Phosphoenolpyruvate + D-Erythrose 4-phosphate <=> 2-Dehydro-3-deoxy-D-arabino-heptonate 7-phosphate. Phosphoenolpyruvate + D-Erythrose 4-phosphate + H2O <=> 2-Dehydro-3-deoxy-D-arabino-heptonate 7-phosphate + Orthophosphate (R01826, EC 2.5.1.54). Catalysed by 3-deoxy-7-phosphoheptulonate synthase: C2747_08970.
2. 2-Dehydro-3-deoxy-D-arabino-heptonate 7-phosphate <=> 3-Dehydroquinate. 2-Dehydro-3-deoxy-D-arabino-heptonate 7-phosphate <=> 3-Dehydroquinate + Orthophosphate (R03083, EC 4.2.3.4). Catalysed by 3-dehydroquinate synthase: aroB (C2747_00475).
3. 3-Dehydroquinate <=> 3-Dehydroshikimate. 3-Dehydroquinate <=> 3-Dehydroshikimate + H2O (R03084, EC 4.2.1.10). Catalysed by 3-dehydroquinate dehydratase II: aroQ (C2747_01115).
4. 3-Dehydroshikimate <=> Shikimate. Shikimate + NADP+ <=> 3-Dehydroshikimate + NADPH + H+ (R02413, EC 1.1.1.25). Catalysed by shikimate dehydrogenase: aroE (C2747_01145).
5. Shikimate <=> Shikimate 3-phosphate. ATP + Shikimate <=> ADP + Shikimate 3-phosphate (R02412, EC 2.7.1.71). Catalysed by shikimate kinase: C2747_00480.
6. Shikimate 3-phosphate <=> 5-O-(1-Carboxyvinyl)-3-phosphoshikimate. Phosphoenolpyruvate + Shikimate 3-phosphate <=> Orthophosphate + 5-O-(1-Carboxyvinyl)-3-phosphoshikimate (R03460, EC 2.5.1.19). Catalysed by 3-phosphoshikimate 1-carboxyvinyltransferase: aroA (C2747_07995).
7. 5-O-(1-Carboxyvinyl)-3-phosphoshikimate <=> Chorismate. 5-O-(1-Carboxyvinyl)-3-phosphoshikimate <=> Chorismate + Orthophosphate (R01714, EC 4.2.3.5). Catalysed by chorismate synthase: aroC (C2747_04755).

## Tryptophan biosynthesis, chorismate => tryptophan (module M00023, complete in this genome)
1. Chorismate <=> Anthranilate. Chorismate + Ammonia <=> Anthranilate + Pyruvate + H2O (R00985, EC 4.1.3.27). Catalysed by anthranilate synthase component I: C2747_00800; anthranilate synthase component II: C2747_00795. Alternatively: Chorismate + L-Glutamine <=> Anthranilate + Pyruvate + L-Glutamate (R00986, EC 4.1.3.27). Catalysed by anthranilate synthase component I: C2747_00800; anthranilate synthase component II: C2747_00795.
2. Anthranilate <=> N-(5-Phospho-D-ribosyl)anthranilate. N-(5-Phospho-D-ribosyl)anthranilate + Diphosphate <=> Anthranilate + 5-Phospho-alpha-D-ribose 1-diphosphate (R01073, EC 2.4.2.18). Catalysed by anthranilate phosphoribosyltransferase: trpD (C2747_00790).
3. N-(5-Phospho-D-ribosyl)anthranilate <=> 1-(2-Carboxyphenylamino)-1-deoxy-D-ribulose 5-phosphate (R03509, EC 5.3.1.24). Catalysed by phosphoribosylanthranilate isomerase: C2747_05750.
4. 1-(2-Carboxyphenylamino)-1-deoxy-D-ribulose 5-phosphate <=> Indoleglycerol phosphate. 1-(2-Carboxyphenylamino)-1-deoxy-D-ribulose 5-phosphate <=> Indoleglycerol phosphate + CO2 + H2O (R03508, EC 4.1.1.48). Catalysed by indole-3-glycerol phosphate synthase: trpC (C2747_00785).
5. Indoleglycerol phosphate <=> L-Tryptophan. L-Serine + Indoleglycerol phosphate <=> L-Tryptophan + D-Glyceraldehyde 3-phosphate + H2O (R02722, EC 4.2.1.20). Catalysed by tryptophan synthase alpha chain: C2747_05740; tryptophan synthase beta chain: trpB (C2747_05745).

## Glyoxylate cycle (module M00012, complete in this genome)
1. Acetyl-CoA + Oxaloacetate <=> Citrate. Citrate + CoA <=> Acetyl-CoA + H2O + Oxaloacetate (R00351, EC 2.3.3.1). Catalysed by citrate synthase: C2747_04995, gltA (C2747_05800).
2. Citrate <=> cis-Aconitate. Citrate <=> cis-Aconitate + H2O (R01325, EC 4.2.1.3). Catalysed by aconitate hydratase 2 / 2-methylisocitrate dehydratase: C2747_05380.
3. cis-Aconitate <=> Isocitrate. Isocitrate <=> cis-Aconitate + H2O (R01900, EC 4.2.1.3). Catalysed by aconitate hydratase 2 / 2-methylisocitrate dehydratase: C2747_05380.
4. Isocitrate <=> Glyoxylate. Isocitrate <=> Succinate + Glyoxylate (R00479, EC 4.1.3.1). Catalysed by isocitrate/methylisocitrate lyase: aceA (C2747_07460).
5. Acetyl-CoA + Glyoxylate <=> (S)-Malate. (S)-Malate + CoA <=> Acetyl-CoA + H2O + Glyoxylate (R00472, EC 2.3.3.9). Catalysed by malate synthase: C2747_06090.
6. (S)-Malate <=> Oxaloacetate. (S)-Malate + NAD+ <=> Oxaloacetate + NADH + H+ (R00342, EC 1.1.1.37). Catalysed by malate dehydrogenase: C2747_05835.

## Threonine biosynthesis, aspartate => homoserine => threonine (module M00018, complete in this genome)
1. L-Aspartate <=> 4-Phospho-L-aspartate. ATP + L-Aspartate <=> ADP + 4-Phospho-L-aspartate (R00480, EC 2.7.2.4). Catalysed by aspartate kinase: C2747_04975.
2. 4-Phospho-L-aspartate <=> L-Aspartate 4-semialdehyde. L-Aspartate 4-semialdehyde + Orthophosphate + NADP+ <=> 4-Phospho-L-aspartate + NADPH + H+ (R02291, EC 1.2.1.11). Catalysed by aspartate-semialdehyde dehydrogenase: asd (C2747_05775).
3. L-Aspartate 4-semialdehyde <=> L-Homoserine. L-Homoserine + NAD+ <=> L-Aspartate 4-semialdehyde + NADH + H+ (R01773, EC 1.1.1.3). Catalysed by homoserine dehydrogenase: C2747_07550. Alternatively: L-Homoserine + NADP+ <=> L-Aspartate 4-semialdehyde + NADPH + H+ (R01775, EC 1.1.1.3). Catalysed by homoserine dehydrogenase: C2747_07550.
4. L-Homoserine <=> O-Phospho-L-homoserine. ATP + L-Homoserine <=> ADP + O-Phospho-L-homoserine (R01771, EC 2.7.1.39). Catalysed by homoserine kinase type II: C2747_08680.
5. O-Phospho-L-homoserine <=> L-Threonine. O-Phospho-L-homoserine + H2O <=> L-Threonine + Orthophosphate (R01466, EC 4.2.3.1). Catalysed by threonine synthase: C2747_07545.

## Lycopene biosynthesis, geranylgeranyl-PP => lycopene (module M00097, complete in this genome)
1. Geranylgeranyl diphosphate <=> Prephytoene diphosphate. 2 Geranylgeranyl diphosphate <=> Diphosphate + Prephytoene diphosphate (R02065, EC 2.5.1.32). Catalysed by 15-cis-phytoene synthase: C2747_06905.
2. Prephytoene diphosphate <=> 15-cis-Phytoene. Prephytoene diphosphate <=> Diphosphate + 15-cis-Phytoene (R04218, EC 2.5.1.32). Catalysed by 15-cis-phytoene synthase: C2747_06905.
3. 15-cis-Phytoene <=> 15,9'-dicis-Phytofluene. Reaction R09653. No gene is listed for this step.
4. 15,9'-dicis-Phytofluene <=> 9,15,9'-tricis-zeta-Carotene. Reaction R09654. No gene is listed for this step.
5. 9,15,9'-tricis-zeta-Carotene <=> 9,9'-dicis-zeta-Carotene. Reaction R09655. No gene is listed for this step.
6. 9,9'-dicis-zeta-Carotene <=> 7,9,9'-tricis-Neurosporene. Reaction R09656. No gene is listed for this step.
7. 7,9,9'-tricis-Neurosporene <=> 7,9,7',9'-tetracis-Lycopene. Reaction R09658. No gene is listed for this step.
8. 7,9,7',9'-tetracis-Lycopene <=> Lycopene. Reaction R07512. No gene is listed for this step.
9. From the product of step 2: 15-cis-Phytoene <=> all-trans-Phytofluene. 15-cis-Phytoene + Acceptor <=> all-trans-Phytofluene + Reduced acceptor (R09692, EC 1.3.99.28, 1.3.99.29, 1.3.99.31). Catalysed by phytoene desaturase: C2747_06910.
10. all-trans-Phytofluene <=> all-trans-zeta-Carotene. all-trans-Phytofluene + Acceptor <=> all-trans-zeta-Carotene + Reduced acceptor (R04787, EC 1.3.99.28, 1.3.99.29, 1.3.99.31). Catalysed by phytoene desaturase: C2747_06910.
11. all-trans-zeta-Carotene <=> all-trans-Neurosporene. all-trans-zeta-Carotene + Reduced acceptor + Oxygen <=> all-trans-Neurosporene + 2 H2O + Acceptor (R04798, EC 1.3.99.26, 1.3.99.28, 1.3.99.31). Catalysed by phytoene desaturase: C2747_06910.
12. all-trans-Neurosporene <=> Lycopene. all-trans-Neurosporene + Reduced acceptor + Oxygen <=> Lycopene + Acceptor + 2 H2O (R04800, EC 1.3.99.26, 1.3.99.31). Catalysed by phytoene desaturase: C2747_06910.

## Spirilloxanthin biosynthesis, bacteria, lycopene => spirilloxanthin (module M01039, complete in this genome)
1. Lycopene <=> 1-Hydroxy-1,2-dihydrolycopene. Lycopene + H2O <=> 1-Hydroxy-1,2-dihydrolycopene (R07519, EC 4.2.1.131). Catalysed by carotenoid 1,2-hydratase: C2747_06900.
2. 1-Hydroxy-1,2-dihydrolycopene <=> 3,4-Dehydrorhodopin. 1-Hydroxy-1,2-dihydrolycopene + Acceptor <=> 3,4-Dehydrorhodopin + Reduced acceptor (R07520, EC 1.3.99.27). Catalysed by 1-hydroxycarotenoid 3,4-desaturase: crtI (C2747_06895).
3. 3,4-Dehydrorhodopin <=> Anhydrorhodovibrin. 3,4-Dehydrorhodopin + S-Adenosyl-L-methionine <=> Anhydrorhodovibrin + S-Adenosyl-L-homocysteine (R07521, EC 2.1.1.210). Catalysed by demethylspheroidene O-methyltransferase: C2747_06965.
4. Anhydrorhodovibrin <=> Rhodovibrin. Anhydrorhodovibrin + H2O <=> Rhodovibrin (R07522, EC 4.2.1.131). Catalysed by carotenoid 1,2-hydratase: C2747_06900.
5. Rhodovibrin <=> Hydroxyspirilloxanthin (R07523, EC 1.3.99.27). Catalysed by 1-hydroxycarotenoid 3,4-desaturase: crtI.
6. Hydroxyspirilloxanthin <=> Spirilloxanthin. Hydroxyspirilloxanthin + S-Adenosyl-L-methionine <=> Spirilloxanthin + S-Adenosyl-L-homocysteine (R07524, EC 2.1.1.210). Catalysed by demethylspheroidene O-methyltransferase: C2747_06965.

## Leucine biosynthesis, 2-oxoisovalerate => 2-oxoisocaproate (module M00432, complete in this genome)
1. 3-Methyl-2-oxobutanoic acid + Acetyl-CoA <=> alpha-Isopropylmalate. alpha-Isopropylmalate + CoA <=> Acetyl-CoA + 3-Methyl-2-oxobutanoic acid + H2O (R01213, EC 2.3.3.13). Catalysed by 2-isopropylmalate synthase: C2747_04120.
2. alpha-Isopropylmalate <=> (2R,3S)-3-Isopropylmalate. alpha-Isopropylmalate <=> 2-Isopropylmaleate + H2O (R03968, EC 4.2.1.33). Catalysed by 3-isopropylmalate/(R)-2-methylmalate dehydratase large subunit: leuC (C2747_05795), leuC (C2747_08415); 3-isopropylmalate/(R)-2-methylmalate dehydratase small subunit: leuD (C2747_05785), leuD (C2747_08410). Then: (2R,3S)-3-Isopropylmalate <=> 2-Isopropylmaleate + H2O (R04001, EC 4.2.1.33). Catalysed by 3-isopropylmalate/(R)-2-methylmalate dehydratase large subunit: leuC; 3-isopropylmalate/(R)-2-methylmalate dehydratase small subunit: leuD.
3. (2R,3S)-3-Isopropylmalate => 4-Methyl-2-oxopentanoate. (2R,3S)-3-Isopropylmalate + NAD+ <=> (2S)-2-Isopropyl-3-oxosuccinate + NADH + H+ (R04426, EC 1.1.1.85). Catalysed by 3-isopropylmalate dehydrogenase: leuB (C2747_05780). Then: 4-Methyl-2-oxopentanoate + CO2 <=> (2S)-2-Isopropyl-3-oxosuccinate (R01652). Non-enzymatic.

## dTDP-L-Rha biosynthesis, Glc-1P => dTDP-L-Rha (module M00793, complete in this genome)
1. D-Glucose 1-phosphate <=> dTDP-glucose. dTTP + D-Glucose 1-phosphate <=> Diphosphate + dTDP-glucose (R02328, EC 2.7.7.24). Catalysed by glucose-1-phosphate thymidylyltransferase: rfbA (C2747_01325).
2. dTDP-glucose <=> dTDP-4-oxo-6-deoxy-D-glucose. dTDP-glucose <=> dTDP-4-oxo-6-deoxy-D-glucose + H2O (R06513, EC 4.2.1.46). Catalysed by dTDP-glucose 4,6-dehydratase: rfbB (C2747_01315).
3. dTDP-4-oxo-6-deoxy-D-glucose <=> dTDP-4-dehydro-beta-L-rhamnose (R06514, EC 5.1.3.13). Catalysed by dTDP-4-dehydrorhamnose 3,5-epimerase: rfbC (C2747_01330).
4. dTDP-4-dehydro-beta-L-rhamnose <=> dTDP-L-rhamnose. dTDP-L-rhamnose + NADP+ <=> dTDP-4-dehydro-beta-L-rhamnose + NADPH + H+ (R02777, EC 1.1.1.133). Catalysed by dTDP-4-dehydrorhamnose reductase: rfbD (C2747_01320).

## Phenylalanine biosynthesis, chorismate => phenylpyruvate => phenylalanine (module M00024, complete in this genome)
1. Chorismate <=> Prephenate (R01715, EC 5.4.99.5). Catalysed by chorismate mutase / prephenate dehydratase: pheA (C2747_08010).
2. Prephenate <=> Phenylpyruvate. Prephenate <=> Phenylpyruvate + H2O + CO2 (R01373, EC 4.2.1.51). Catalysed by chorismate mutase / prephenate dehydratase: pheA.
3. Phenylpyruvate <=> L-Phenylalanine. L-Phenylalanine + 2-Oxoglutarate <=> Phenylpyruvate + L-Glutamate (R00694, EC 2.6.1.57, 2.6.1.9). Catalysed by histidinol-phosphate aminotransferase: C2747_00575, C2747_08005; aromatic-amino-acid transaminase: C2747_07410.

## Riboflavin biosynthesis, plants and bacteria, GTP => riboflavin/FMN/FAD (module M00125, partly present)
1. GTP <=> 2,5-Diamino-6-(5-phospho-D-ribosylamino)pyrimidin-4(3H)-one. GTP + 4 H2O <=> Formate + 2,5-Diamino-6-(5-phospho-D-ribosylamino)pyrimidin-4(3H)-one + 2 Orthophosphate (R00425, EC 3.5.4.25). Catalysed by 3,4-dihydroxy 2-butanone 4-phosphate synthase / GTP cyclohydrolase II: ribB (C2747_01370).
2. 2,5-Diamino-6-(5-phospho-D-ribosylamino)pyrimidin-4(3H)-one <=> 5-Amino-6-(5'-phosphoribosylamino)uracil. 2,5-Diamino-6-(5-phospho-D-ribosylamino)pyrimidin-4(3H)-one + H2O <=> 5-Amino-6-(5'-phosphoribosylamino)uracil + Ammonia (R03459, EC 3.5.4.26). Catalysed by diaminohydroxyphosphoribosylaminopyrimidine deaminase / 5-amino-6-(5-phosphoribosylamino)uracil reductase: ribD (C2747_01395).
3. 5-Amino-6-(5'-phosphoribosylamino)uracil <=> 5-Amino-6-(5'-phospho-D-ribitylamino)uracil. 5-Amino-6-(5'-phospho-D-ribitylamino)uracil + NADP+ <=> 5-Amino-6-(5'-phosphoribosylamino)uracil + NADPH + H+ (R03458, EC 1.1.1.193). Catalysed by diaminohydroxyphosphoribosylaminopyrimidine deaminase / 5-amino-6-(5-phosphoribosylamino)uracil reductase: ribD.
4. 5-Amino-6-(5'-phospho-D-ribitylamino)uracil <=> 5-Amino-6-(1-D-ribitylamino)uracil. Reaction R07280. No gene is listed for this step.
5. New starting compound: D-Ribulose 5-phosphate <=> L-3,4-Dihydroxybutan-2-one 4-phosphate. D-Ribulose 5-phosphate <=> L-3,4-Dihydroxybutan-2-one 4-phosphate + Formate (R07281, EC 4.1.99.12). Catalysed by 3,4-dihydroxy 2-butanone 4-phosphate synthase / GTP cyclohydrolase II: ribB.
6. 5-Amino-6-(1-D-ribitylamino)uracil + L-3,4-Dihydroxybutan-2-one 4-phosphate <=> 6,7-Dimethyl-8-(D-ribityl)lumazine. 5-Amino-6-(1-D-ribitylamino)uracil + L-3,4-Dihydroxybutan-2-one 4-phosphate <=> 6,7-Dimethyl-8-(D-ribityl)lumazine + 2 H2O + Orthophosphate (R04457, EC 2.5.1.78). Catalysed by 6,7-dimethyl-8-ribityllumazine synthase: C2747_01365.
7. 6,7-Dimethyl-8-(D-ribityl)lumazine <=> Riboflavin. 2 6,7-Dimethyl-8-(D-ribityl)lumazine <=> Riboflavin + 5-Amino-6-(1-D-ribitylamino)uracil (R00066, EC 2.5.1.9). Catalysed by riboflavin synthase: C2747_01400.
8. Riboflavin <=> FMN. ATP + Riboflavin <=> ADP + FMN (R00549, EC 2.7.1.26). Catalysed by riboflavin kinase / FMN adenylyltransferase: C2747_08785.
9. FMN <=> FAD. ATP + FMN <=> Diphosphate + FAD (R00161, EC 2.7.7.2). Catalysed by riboflavin kinase / FMN adenylyltransferase: C2747_08785.

## Histidine biosynthesis, PRPP => histidine (module M00026, partly present)
1. 5-Phospho-alpha-D-ribose 1-diphosphate <=> 1-(5-Phospho-D-ribosyl)-ATP. 1-(5-Phospho-D-ribosyl)-ATP + Diphosphate <=> ATP + 5-Phospho-alpha-D-ribose 1-diphosphate (R01071, EC 2.4.2.17). Catalysed by ATP phosphoribosyltransferase: C2747_00565; ATP phosphoribosyltransferase regulatory subunit: C2747_06100.
2. 1-(5-Phospho-D-ribosyl)-ATP <=> Phosphoribosyl-AMP. 1-(5-Phospho-D-ribosyl)-ATP + H2O <=> Phosphoribosyl-AMP + Diphosphate (R04035, EC 3.6.1.31). Catalysed by phosphoribosyl-ATP pyrophosphohydrolase: C2747_00620.
3. Phosphoribosyl-AMP <=> 5-(5-Phospho-D-ribosylaminoformimino)-1-(5-phosphoribosyl)-imidazole-4-carboxamide. Reaction R04037. No gene is listed for this step.
4. 5-(5-Phospho-D-ribosylaminoformimino)-1-(5-phosphoribosyl)-imidazole-4-carboxamide <=> N-(5'-Phospho-D-1'-ribulosylformimino)-5-amino-1-(5''-phospho-D-ribosyl)-4-imidazolecarboxamide (R04640, EC 5.3.1.16). Catalysed by phosphoribosylformimino-5-aminoimidazole carboxamide ribotide isomerase: hisA (C2747_00590).
5. N-(5'-Phospho-D-1'-ribulosylformimino)-5-amino-1-(5''-phospho-D-ribosyl)-4-imidazolecarboxamide <=> D-erythro-1-(Imidazol-4-yl)glycerol 3-phosphate. N-(5'-Phospho-D-1'-ribulosylformimino)-5-amino-1-(5''-phospho-D-ribosyl)-4-imidazolecarboxamide + L-Glutamine <=> D-erythro-1-(Imidazol-4-yl)glycerol 3-phosphate + 1-(5'-Phosphoribosyl)-5-amino-4-imidazolecarboxamide + L-Glutamate (R04558, EC 4.3.2.10). Catalysed by imidazole glycerol-phosphate synthase subunit HisF: hisF (C2747_00595); imidazole glycerol-phosphate synthase subunit HisH: hisH (C2747_00585).
6. D-erythro-1-(Imidazol-4-yl)glycerol 3-phosphate <=> 3-(Imidazol-4-yl)-2-oxopropyl phosphate. D-erythro-1-(Imidazol-4-yl)glycerol 3-phosphate <=> 3-(Imidazol-4-yl)-2-oxopropyl phosphate + H2O (R03457, EC 4.2.1.19). Catalysed by imidazoleglycerol-phosphate dehydratase: hisB (C2747_00580).
7. 3-(Imidazol-4-yl)-2-oxopropyl phosphate <=> L-Histidinol phosphate. L-Histidinol phosphate + 2-Oxoglutarate <=> 3-(Imidazol-4-yl)-2-oxopropyl phosphate + L-Glutamate (R03243, EC 2.6.1.9). Catalysed by histidinol-phosphate aminotransferase: C2747_00575, C2747_08005.
8. L-Histidinol phosphate <=> L-Histidinol. Reaction R03013. No gene is listed for this step.
9. L-Histidinol <=> L-Histidinal. L-Histidinol + NAD+ <=> L-Histidinal + NADH + H+ (R03012, EC 1.1.1.23). Catalysed by histidinol dehydrogenase: hisD (C2747_00570).
10. L-Histidinal <=> L-Histidine. L-Histidinal + H2O + NAD+ <=> L-Histidine + NADH + H+ (R01163, EC 1.1.1.23). Catalysed by histidinol dehydrogenase: hisD.

## Heme biosynthesis, plants and bacteria, glutamate => heme (module M00121, partly present)
1. L-Glutamate <=> L-Glutamyl-tRNA(Glu). tRNA(Glu) + L-Glutamate + ATP <=> L-Glutamyl-tRNA(Glu) + Diphosphate + AMP (R05578, EC 6.1.1.17). Catalysed by glutamyl-tRNA synthetase: C2747_05410.
2. L-Glutamyl-tRNA(Glu) <=> (S)-4-Amino-5-oxopentanoate. L-Glutamyl-tRNA(Glu) + NADPH + H+ <=> (S)-4-Amino-5-oxopentanoate + tRNA(Glu) + NADP+ (R04109, EC 1.2.1.70). Catalysed by glutamyl-tRNA reductase: C2747_00730, C2747_06785.
3. (S)-4-Amino-5-oxopentanoate <=> 5-Aminolevulinate. 5-Aminolevulinate <=> (S)-4-Amino-5-oxopentanoate (R02272, EC 5.4.3.8). Catalysed by glutamate-1-semialdehyde 2,1-aminomutase: hemL (C2747_01255).
4. 5-Aminolevulinate <=> Porphobilinogen. 2 5-Aminolevulinate <=> Porphobilinogen + 2 H2O (R00036, EC 4.2.1.24). Catalysed by porphobilinogen synthase: hemB (C2747_00445).
5. Porphobilinogen <=> Hydroxymethylbilane. 4 Porphobilinogen + H2O <=> Hydroxymethylbilane + 4 Ammonia (R00084, EC 2.5.1.61). Catalysed by hydroxymethylbilane synthase: hemC (C2747_02520).
6. Hydroxymethylbilane <=> Uroporphyrinogen III. Reaction R03165. No gene is listed for this step.
7. Uroporphyrinogen III <=> Coproporphyrinogen III. Uroporphyrinogen III <=> Coproporphyrinogen III + 4 CO2 (R03197, EC 4.1.1.37). Catalysed by uroporphyrinogen decarboxylase: C2747_00120, C2747_06765.
8. Coproporphyrinogen III <=> Protoporphyrinogen IX. Coproporphyrinogen III + Oxygen <=> Protoporphyrinogen IX + 2 CO2 + 2 H2O (R03220, EC 1.3.3.3). Catalysed by coproporphyrinogen III oxidase: hemF (C2747_02340).
9. Protoporphyrinogen IX => Protoporphyrin. Protoporphyrinogen IX + 3 Acceptor <=> Protoporphyrin + 3 Reduced acceptor (R12605, EC 1.3.99.-). Catalysed by protoporphyrinogen IX oxidase: C2747_01240.
10. Protoporphyrin <=> Heme. Protoporphyrin + Fe2+ <=> Heme + 2 H+ (R00310, EC 4.98.1.1). Catalysed by protoporphyrin/coproporphyrin ferrochelatase: C2747_08930.

## C5 isoprenoid biosynthesis, non-mevalonate pathway (module M00096, partly present)
1. D-Glyceraldehyde 3-phosphate + Pyruvate <=> 1-Deoxy-D-xylulose 5-phosphate. Pyruvate + D-Glyceraldehyde 3-phosphate <=> 1-Deoxy-D-xylulose 5-phosphate + CO2 (R05636, EC 2.2.1.7). Catalysed by 1-deoxy-D-xylulose-5-phosphate synthase: dxs (C2747_06780), dxs (C2747_08635).
2. 1-Deoxy-D-xylulose 5-phosphate <=> 2-C-Methyl-D-erythritol 4-phosphate. 2-C-Methyl-D-erythritol 4-phosphate + NADP+ <=> 1-Deoxy-D-xylulose 5-phosphate + NADPH + H+ (R05688, EC 1.1.1.267). Catalysed by 1-deoxy-D-xylulose-5-phosphate reductoisomerase: C2747_07130.
3. 2-C-Methyl-D-erythritol 4-phosphate <=> 4-(Cytidine 5'-diphospho)-2-C-methyl-D-erythritol. 2-C-Methyl-D-erythritol 4-phosphate + CTP <=> 4-(Cytidine 5'-diphospho)-2-C-methyl-D-erythritol + Diphosphate (R05633, EC 2.7.7.60). Catalysed by 2-C-methyl-D-erythritol 4-phosphate cytidylyltransferase: C2747_05315.
4. 4-(Cytidine 5'-diphospho)-2-C-methyl-D-erythritol <=> 2-Phospho-4-(cytidine 5'-diphospho)-2-C-methyl-D-erythritol. 4-(Cytidine 5'-diphospho)-2-C-methyl-D-erythritol + ATP <=> 2-Phospho-4-(cytidine 5'-diphospho)-2-C-methyl-D-erythritol + ADP (R05634, EC 2.7.1.148). Catalysed by 4-diphosphocytidyl-2-C-methyl-D-erythritol kinase: ispE (C2747_09600).
5. 2-Phospho-4-(cytidine 5'-diphospho)-2-C-methyl-D-erythritol <=> 2-C-Methyl-D-erythritol 2,4-cyclodiphosphate. 2-Phospho-4-(cytidine 5'-diphospho)-2-C-methyl-D-erythritol <=> 2-C-Methyl-D-erythritol 2,4-cyclodiphosphate + CMP (R05637, EC 4.6.1.12). Catalysed by 2-C-methyl-D-erythritol 2,4-cyclodiphosphate synthase: C2747_05320.
6. 2-C-Methyl-D-erythritol 2,4-cyclodiphosphate <=> 1-Hydroxy-2-methyl-2-butenyl 4-diphosphate. 2-C-Methyl-D-erythritol 2,4-cyclodiphosphate + 2 Reduced ferredoxin <=> 1-Hydroxy-2-methyl-2-butenyl 4-diphosphate + H2O + 2 Oxidized ferredoxin (R08689, EC 1.17.7.1). Catalysed by (E)-4-hydroxy-3-methylbut-2-enyl-diphosphate synthase: ispG (C2747_06145). Alternatively: 1-Hydroxy-2-methyl-2-butenyl 4-diphosphate + H2O + Oxidized flavodoxin <=> 2-C-Methyl-D-erythritol 2,4-cyclodiphosphate + Reduced flavodoxin (R10859, EC 1.17.7.3). Catalysed by (E)-4-hydroxy-3-methylbut-2-enyl-diphosphate synthase: ispG.
7. 1-Hydroxy-2-methyl-2-butenyl 4-diphosphate <=> Isopentenyl diphosphate. 1-Hydroxy-2-methyl-2-butenyl 4-diphosphate + 2 Reduced ferredoxin + 2 H+ <=> Isopentenyl diphosphate + 2 Oxidized ferredoxin + H2O (R05884, EC 1.17.7.4). Catalysed by 4-hydroxy-3-methylbut-2-en-1-yl diphosphate reductase: ispH (C2747_06810), ispH (C2747_08745).
8. Isopentenyl diphosphate <=> Dimethylallyl diphosphate. Reaction R01123. No gene is listed for this step.

## Lysine biosynthesis, DAP aminotransferase pathway, aspartate => lysine (module M00527, partly present)
1. L-Aspartate <=> 4-Phospho-L-aspartate. Reaction R00480 (C2747_04975), as in step 1 of module M00018.
2. 4-Phospho-L-aspartate <=> L-Aspartate 4-semialdehyde. Reaction R02291 (asd), as in step 2 of module M00018.
3. L-Aspartate 4-semialdehyde <=> (2S,4S)-4-Hydroxy-2,3,4,5-tetrahydrodipicolinate. L-Aspartate 4-semialdehyde + Pyruvate <=> (2S,4S)-4-Hydroxy-2,3,4,5-tetrahydrodipicolinate + H2O (R10147, EC 4.3.3.7). Catalysed by 4-hydroxy-tetrahydrodipicolinate synthase: C2747_04890.
4. (2S,4S)-4-Hydroxy-2,3,4,5-tetrahydrodipicolinate <=> 2,3,4,5-Tetrahydrodipicolinate. 2,3,4,5-Tetrahydrodipicolinate + NAD+ + H2O <=> (2S,4S)-4-Hydroxy-2,3,4,5-tetrahydrodipicolinate + NADH + H+ (R04198, EC 1.17.1.8). Catalysed by 4-hydroxy-tetrahydrodipicolinate reductase: dapB (C2747_01215). Alternatively: 2,3,4,5-Tetrahydrodipicolinate + NADP+ + H2O <=> (2S,4S)-4-Hydroxy-2,3,4,5-tetrahydrodipicolinate + NADPH + H+ (R04199, EC 1.17.1.8). Catalysed by 4-hydroxy-tetrahydrodipicolinate reductase: dapB.
5. 2,3,4,5-Tetrahydrodipicolinate <=> LL-2,6-Diaminoheptanedioate. Reaction R07613. No gene is listed for this step.
6. LL-2,6-Diaminoheptanedioate <=> meso-2,6-Diaminoheptanedioate (R02735, EC 5.1.1.7). Catalysed by diaminopimelate epimerase: dapF (C2747_10045).
7. meso-2,6-Diaminoheptanedioate <=> L-Lysine. meso-2,6-Diaminoheptanedioate <=> L-Lysine + CO2 (R00451, EC 4.1.1.20). Catalysed by diaminopimelate decarboxylase: lysA (C2747_00460).

## Ubiquinone biosynthesis, prokaryotes, chorismate (+ polyprenyl-PP) => ubiquinol (module M00117, partly present)
1. Chorismate <=> 4-Hydroxybenzoate. Reaction R01302. No gene is listed for this step.
2. 4-Hydroxybenzoate + all-trans-Polyprenyl diphosphate <=> 4-Hydroxy-3-polyprenylbenzoate. all-trans-Polyprenyl diphosphate + 4-Hydroxybenzoate <=> 4-Hydroxy-3-polyprenylbenzoate + Diphosphate (R05000, EC 2.5.1.39). Catalysed by 4-hydroxybenzoate polyprenyltransferase: ubiA (C2747_09005).
3. 4-Hydroxy-3-polyprenylbenzoate <=> 2-Polyprenylphenol. Reaction R04985. No gene is listed for this step.
4. 2-Polyprenylphenol <=> 2-Polyprenyl-6-hydroxyphenol. 2-Polyprenylphenol + NADPH + H+ + Oxygen <=> 2-Polyprenyl-6-hydroxyphenol + NADP+ + H2O (R08768, EC 1.14.13.240). Catalysed by 2-polyprenylphenol 6-hydroxylase: C2747_00765.
5. 2-Polyprenyl-6-hydroxyphenol <=> 2-Polyprenyl-6-methoxyphenol. 2-Polyprenyl-6-hydroxyphenol + S-Adenosyl-L-methionine <=> 2-Polyprenyl-6-methoxyphenol + S-Adenosyl-L-homocysteine (R08769, EC 2.1.1.222). Catalysed by 2-polyprenyl-6-hydroxyphenyl methylase / 3-demethylubiquinone-9 3-methyltransferase: ubiG (C2747_08030).
6. 2-Polyprenyl-6-methoxyphenol <=> 2-Methoxy-6-all-trans-polyprenyl-1,4-benzoquinol. 2-Polyprenyl-6-methoxyphenol + Oxygen <=> 2-Methoxy-6-all-trans-polyprenyl-1,4-benzoquinol + H2O (R12658, EC 1.14.13.-). Catalysed by 2-octaprenyl-6-methoxyphenol hydroxylase: C2747_09365.
7. 2-Methoxy-6-all-trans-polyprenyl-1,4-benzoquinol <=> 5-Methoxy-2-methyl-3-(all-trans-polyprenyl)benzene-1,4-diol. S-Adenosyl-L-methionine + 2-Methoxy-6-all-trans-polyprenyl-1,4-benzoquinol <=> S-Adenosyl-L-homocysteine + 5-Methoxy-2-methyl-3-(all-trans-polyprenyl)benzene-1,4-diol (R09737, EC 2.1.1.201). Catalysed by demethylmenaquinone methyltransferase / 2-methoxy-6-polyprenyl-1,4-benzoquinol methylase: ubiE (C2747_09490).
8. 5-Methoxy-2-methyl-3-(all-trans-polyprenyl)benzene-1,4-diol <=> 3-Demethylubiquinol. 5-Methoxy-2-methyl-3-(all-trans-polyprenyl)benzene-1,4-diol + Reduced acceptor + Oxygen <=> 3-Demethylubiquinol + Acceptor + H2O (R12067, EC 1.14.99.60). Catalysed by 3-demethoxyubiquinol 3-hydroxylase: coq7 (C2747_00850), C2747_08450.
9. 3-Demethylubiquinol <=> Ubiquinol. S-Adenosyl-L-methionine + 3-Demethylubiquinol <=> S-Adenosyl-L-homocysteine + Ubiquinol (R12657, EC 2.1.1.64). Catalysed by 2-polyprenyl-6-hydroxyphenyl methylase / 3-demethylubiquinone-9 3-methyltransferase: ubiG.

## Pantothenate biosynthesis, valine/L-aspartate => pantothenate (module M00119, partly present)
1. L-Valine <=> 3-Methyl-2-oxobutanoic acid. Reaction R01214 (C2747_09150), as in step 5 of module M00019.
2. 3-Methyl-2-oxobutanoic acid <=> 2-Dehydropantoate. 5,10-Methylenetetrahydrofolate + 3-Methyl-2-oxobutanoic acid + H2O <=> Tetrahydrofolate + 2-Dehydropantoate (R01226, EC 2.1.2.11). Catalysed by 3-methyl-2-oxobutanoate hydroxymethyltransferase: panB (C2747_08910).
3. 2-Dehydropantoate <=> (R)-Pantoate. (R)-Pantoate + NADP+ <=> 2-Dehydropantoate + NADPH + H+ (R02472, EC 1.1.1.169). Catalysed by 2-dehydropantoate 2-reductase: C2747_01010, C2747_08520.
4. New starting compound: L-Aspartate <=> beta-Alanine. Reaction R00489. No gene is listed for this step.
5. (R)-Pantoate + beta-Alanine <=> Pantothenate. ATP + (R)-Pantoate + beta-Alanine <=> AMP + Diphosphate + Pantothenate (R02473, EC 6.3.2.1). Catalysed by pantoate--beta-alanine ligase: C2747_02465.

## Ornithine-ammonia cycle (module M00978, partly present)
1. Ammonia <=> L-Glutamine. Reaction R00253. No gene is listed for this step.
2. L-Glutamine <=> Carbamoyl phosphate. 2 ATP + L-Glutamine + HCO3- + H2O <=> 2 ADP + Orthophosphate + L-Glutamate + Carbamoyl phosphate (R00575, EC 6.3.5.5). Catalysed by carbamoyl-phosphate synthase large subunit: carB (C2747_04330); carbamoyl-phosphate synthase small subunit: carA (C2747_04325).
3. Carbamoyl phosphate <=> L-Citrulline. Carbamoyl phosphate + L-Ornithine <=> Orthophosphate + L-Citrulline (R01398, EC 2.1.3.3). Catalysed by ornithine carbamoyltransferase: argF (C2747_08845).
4. L-Citrulline <=> N-(L-Arginino)succinate. ATP + L-Citrulline + L-Aspartate <=> AMP + Diphosphate + N-(L-Arginino)succinate (R01954, EC 6.3.4.5). Catalysed by argininosuccinate synthase: C2747_08840.
5. N-(L-Arginino)succinate <=> L-Arginine. N-(L-Arginino)succinate <=> Fumarate + L-Arginine (R01086, EC 4.3.2.1). Catalysed by argininosuccinate lyase: argH (C2747_02515).
6. L-Arginine <=> CO2 + Ammonia. Reaction R13308. No gene is listed for this step.

## C10-C20 isoprenoid biosynthesis, bacteria (module M00364, partly present)
1. Dimethylallyl diphosphate + Isopentenyl diphosphate <=> Geranyl diphosphate. Dimethylallyl diphosphate + Isopentenyl diphosphate <=> Diphosphate + Geranyl diphosphate (R01658, EC 2.5.1.1). Catalysed by farnesyl diphosphate synthase: C2747_08640; geranylgeranyl diphosphate synthase, type II: C2747_06970.
2. Geranyl diphosphate + Isopentenyl diphosphate <=> trans,trans-Farnesyl diphosphate. Geranyl diphosphate + Isopentenyl diphosphate <=> Diphosphate + trans,trans-Farnesyl diphosphate (R02003, EC 2.5.1.10). Catalysed by farnesyl diphosphate synthase: C2747_08640; geranylgeranyl diphosphate synthase, type II: C2747_06970.
3. trans,trans-Farnesyl diphosphate + Isopentenyl diphosphate <=> Geranylgeranyl diphosphate. trans,trans-Farnesyl diphosphate + Isopentenyl diphosphate <=> Diphosphate + Geranylgeranyl diphosphate (R02061, EC 2.5.1.29). Catalysed by geranylgeranyl diphosphate synthase, type II: C2747_06970.

## Further reactions
trans,trans-Farnesyl diphosphate <=> Presqualene diphosphate. 2 trans,trans-Farnesyl diphosphate <=> Diphosphate + Presqualene diphosphate (R00702, EC 2.5.1.96). Catalysed by 4,4'-diapophytoene synthase: C2747_01000.
Acetyl-CoA <=> Acetoacetyl-CoA. 2 Acetyl-CoA <=> CoA + Acetoacetyl-CoA (R00238, EC 2.3.1.9). Catalysed by acetyl-CoA C-acetyltransferase: C2747_05300.
2-Phosphoglycolate <=> Glycolate. 2-Phosphoglycolate + H2O <=> Glycolate + Orthophosphate (R01334, EC 3.1.3.18). Catalysed by phosphoglycolate phosphatase: C2747_07785.
Glycolate + Oxygen <=> Glyoxylate + Hydrogen peroxide (R00475, EC 1.1.3.15). Catalysed by glycolate dehydrogenase FAD-linked subunit: C2747_08980; glycolate dehydrogenase FAD-binding subunit: glcE (C2747_08985); glycolate dehydrogenase iron-sulfur subunit: glcF (C2747_08990).
Glyoxylate + L-Glutamate <=> 2-Oxoglutarate + Glycine. Glycine + 2-Oxoglutarate <=> Glyoxylate + L-Glutamate (R00372, EC 2.6.1.44). Catalysed by alanine-glyoxylate transaminase / serine-glyoxylate transaminase / serine-pyruvate transaminase: C2747_02270.
Glycine <=> L-Serine. 5,10-Methylenetetrahydrofolate + Glycine + H2O <=> Tetrahydrofolate + L-Serine (R00945, EC 2.1.2.1). Catalysed by glycine hydroxymethyltransferase: C2747_01450.
L-Serine + Glyoxylate <=> Hydroxypyruvate + Glycine (R00588, EC 2.6.1.45). Catalysed by alanine-glyoxylate transaminase / serine-glyoxylate transaminase / serine-pyruvate transaminase: C2747_02270.
Hydroxypyruvate <=> D-Glycerate. D-Glycerate + NAD+ <=> Hydroxypyruvate + NADH + H+ (R01388, EC 1.1.1.81). Catalysed by glyoxylate/hydroxypyruvate/2-ketogluconate reductase: C2747_07820.
Hydroxypyruvate <=> D-Glycerate. D-Glycerate + NADP+ <=> Hydroxypyruvate + NADPH + H+ (R01392, EC 1.1.1.79, 1.1.1.81). Catalysed by glyoxylate/hydroxypyruvate/2-ketogluconate reductase: C2747_07820.
Glycine <=> Ammonia. Glycine + Tetrahydrofolate + NAD+ <=> 5,10-Methylenetetrahydrofolate + Ammonia + CO2 + NADH + H+ (R01221, EC 1.4.1.27). Catalysed by dihydrolipoyl dehydrogenase: lpdA (C2747_04865), lpdA (C2747_05935); glycine cleavage system H protein: gcvH (C2747_00130).
Demethylmenaquinol <=> Menaquinol. Demethylmenaquinol + S-Adenosyl-L-methionine <=> Menaquinol + S-Adenosyl-L-homocysteine (R09736, EC 2.1.1.163). Catalysed by demethylmenaquinone methyltransferase / 2-methoxy-6-polyprenyl-1,4-benzoquinol methylase: ubiE.
3,4-Dihydroxy-L-phenylalanine <=> 4,5-seco-Dopa. 3,4-Dihydroxy-L-phenylalanine + Oxygen <=> 4,5-seco-Dopa (R08836, EC 1.13.11.-). Catalysed by 4,5-DOPA dioxygenase extradiol: ygiD (C2747_08140).
D-Fructose 6-phosphate <=> D-Mannose 6-phosphate. D-Mannose 6-phosphate <=> D-Fructose 6-phosphate (R00772, EC 5.3.1.8). Catalysed by mannose-1-phosphate guanylyltransferase / mannose-6-phosphate isomerase: C2747_01595.
D-Mannose 6-phosphate <=> D-Mannose 1-phosphate (R01818, EC 5.4.2.8). Catalysed by phosphomannomutase / phosphoglucomutase: C2747_03920.
D-Mannose 1-phosphate <=> GDP-mannose. GTP + D-Mannose 1-phosphate <=> Diphosphate + GDP-mannose (R00885, EC 2.7.7.13). Catalysed by mannose-1-phosphate guanylyltransferase / mannose-6-phosphate isomerase: C2747_01595.
Uroporphyrinogen III <=> Precorrin 2. 2 S-Adenosyl-L-methionine + Uroporphyrinogen III <=> 2 S-Adenosyl-L-homocysteine + Precorrin 2 (R03194, EC 2.1.1.107). Catalysed by uroporphyrin-III C-methyltransferase: cobA (C2747_01750).
Anthraniloyl-CoA <=> 2-Methylquinolin-4-ol. Anthraniloyl-CoA + 2 Malonyl-CoA <=> 2-Methylquinolin-4-ol + 3 CO2 + 3 CoA (R12049, EC 2.3.1.-). Catalysed by acyl carrier protein: acpP (C2747_07735).
Indoleglycerol phosphate <=> Indole. Indoleglycerol phosphate <=> Indole + D-Glyceraldehyde 3-phosphate (R02340, EC 4.2.1.20). Catalysed by tryptophan synthase alpha chain: C2747_05740; tryptophan synthase beta chain: trpB.
L-Methionine <=> S-Adenosyl-L-methionine. Orthophosphate + Diphosphate + S-Adenosyl-L-methionine <=> ATP + L-Methionine + H2O (R00177, EC 2.5.1.6). Catalysed by S-adenosylmethionine synthetase: C2747_10030.
L-Serine <=> O-Acetyl-L-serine. L-Serine + Acetyl-CoA <=> O-Acetyl-L-serine + CoA (R00586, EC 2.3.1.30). Catalysed by serine O-acetyltransferase: cysE (C2747_04915).
gamma-Carotene <=> 1'-Hydroxy-gamma-carotene. gamma-Carotene + H2O <=> 1'-Hydroxy-gamma-carotene (R07516, EC 4.2.1.131). Catalysed by carotenoid 1,2-hydratase: C2747_06900.
1'-Hydroxy-1',2'-dihydro-beta,psi-caroten-4'-one <=> Thiothece-474. 1'-Hydroxy-1',2'-dihydro-beta,psi-caroten-4'-one + S-Adenosyl-L-methionine <=> Thiothece-474 + S-Adenosyl-L-homocysteine (R12753, EC 2.1.1.210). Catalysed by demethylspheroidene O-methyltransferase: C2747_06965.
Prephenate <=> L-Arogenate. Oxaloacetate + L-Arogenate <=> L-Aspartate + Prephenate (R01731, EC 2.6.1.57). Catalysed by aromatic-amino-acid transaminase: C2747_07410.
L-Arogenate <=> L-Phenylalanine. L-Arogenate <=> L-Phenylalanine + H2O + CO2 (R00691, EC 4.2.1.51). Catalysed by chorismate mutase / prephenate dehydratase: pheA.
Presqualene diphosphate <=> 4,4'-Diapophytoene. Presqualene diphosphate <=> 4,4'-Diapophytoene + Diphosphate (R09793, EC 2.5.1.96). Catalysed by 4,4'-diapophytoene synthase: C2747_01000.
